Path2Models BMID000000142706: Tetracycline biosynthesis
Organism: Lactococcus lactis subsp. lactis (strain CV56)
1 reaction and 4 genes.
The model assigns no subsystems; reactions are grouped by the KEGG pathway of their KEGG reaction, so a group may be only a fragment of its pathway. Arrows are two-way because the pipeline did not curate directions.

1. Acetyl-CoA:carbon-dioxide ligase (ADP-forming), EC 6.4.1.2
   H(+) + malonyl-CoA(5-) + ADP + phosphate <=> acetyl-CoA(4-) + ATP + bicarbonate  (intracellular)
   Genes: CVCAS_0739 or CVCAS_0742 or CVCAS_0743 or CVCAS_0744
   KEGG R00742

Genes: CVCAS_0739, CVCAS_0742, CVCAS_0743, CVCAS_0744